Diaphorobacter-nitroreducens (paromita98/RECONSTRUCTION-OF-GENOME-SCALE-METABOLIC-MODEL): ubiquinol-6 biosynthesis from 4-hydroxybenzoate (eukaryotic)
Organism: Diaphorobacter nitroreducens
13 reactions and 4 genes.

reaction | equation | compartment | EC | gene rule | PMID
rxn03224_c0: S-adenosyl-L-methionine:3-hexaprenyl-4,5-dihydroxylate O-methyltransferase | S-Adenosyl-L-methionine + 3-Hexaprenyl-4,5-dihydroxybenzoate <=> H+ + S-Adenosyl-homocysteine + 3-Hexaprenyl-4-hydroxy-5-methoxybenzoate | cytosol | 2.1.1.114 | NZ_CP016278_1_1543076_1542372 | -
rxn05003_c0: S-adenosyl-L-methionine:2-nonaprenyl-3-methyl-5-hydroxy-6-methoxy-1,4-benzoquinone 3-O-methyltransferase | S-Adenosyl-L-methionine + 3-Demethylubiquinone-9 <=> S-Adenosyl-homocysteine + Ubiquinone-9 | cytosol | 2.1.1.64 | NZ_CP016278_1_1543061_1542366 | -
rxn08353_c0: 5-demethylubiquinone-8 methyltransferase | S-Adenosyl-L-methionine + 2-Octaprenyl-3-methyl-5-hydroxy-6-methoxy-1,4-benzoquinol <=> H+ + S-Adenosyl-homocysteine + Ubiquinol-8 | cytosol | 2.1.1.64 | NZ_CP016278_1_1543061_1542366 | -
rxn11946_c0: 3-demethylubiquinone-9 3-o-methyltransferase | S-Adenosyl-L-methionine + 2-Octaprenyl-3-methyl-5-hydroxy-6-methoxy-1,4-benzoquinone <=> H+ + S-Adenosyl-homocysteine + Ubiquinone-8 | cytosol | 2.1.1.64 | NZ_CP016278_1_1543061_1542366 | -
rxn13186_c0: S-adenosyl-L-methionine:2-hexaprenyl-3-methyl-5-hydroxy-6-methoxy-1,4-benzoquinone 3-O-methyltransferase | S-Adenosyl-L-methionine + 2-Hexaprenyl-3-methyl-5-hydroxy-6-methoxy-1,4-benzoquinone <=> S-Adenosyl-homocysteine + Ubiquinone-6 | cytosol | 2.1.1.114 | NZ_CP016278_1_1543076_1542372 | -
rxn14042_c0: S-adenosyl-L-methionine:3-Polyprenyl-4,5-dihydroxylate5-O-methyltransferase | S-Adenosyl-L-methionine + 3-Polyprenyl-4,5-dihydroxybenzoate <=> H+ + S-Adenosyl-homocysteine + 3-Polyprenyl-4-hydroxy-5-methoxybenzoate | cytosol | 2.1.1.114 | NZ_CP016278_1_1543076_1542372 | -
rxn15785_c0: R08781 | S-Adenosyl-L-methionine + 2-Polyprenyl-3-methyl-5-hydroxy-6-methoxy-1,4-benzoquinone <=> H+ + S-Adenosyl-homocysteine + Q | cytosol | 2.1.1.64 | NZ_CP016278_1_1543061_1542366 | -
rxn03391_c0: rxn03391 | S-Adenosyl-L-methionine + 2-Hexaprenyl-6-methoxy-1,4-benzoquinone => H+ + S-Adenosyl-homocysteine + 2-Hexaprenyl-3-methyl-6-methoxy-1,4-benzoquinone | cytosol | 2.1.1.201 | NZ_CP016278_1_2344291_2343566 | -
rxn03397_c0 | S-Adenosyl-L-methionine + 2-Octaprenyl-6-methoxy-1,4-benzoquinone => H+ + S-Adenosyl-homocysteine + 2-Octaprenyl-3-methyl-6-methoxy-1,4-benzoquinone | cytosol | 2.1.1.201 | NZ_CP016278_1_2344291_2343566 | -
rxn03894_c0: rxn03894 | 4-Hydroxybenzoate + all-trans-Hexaprenyl diphosphate => PPi + H+ + 3-Hexaprenyl-4-hydroxybenzoate | cytosol | 2.5.1.39 | NZ_CP016278_1_2859521_2858607 | -
rxn05034_c0: solanesyl-diphosphate:4-hydroxybenzoate nonaprenyltransferase | 4-Hydroxybenzoate + Solanesyl diphosphate => PPi + H+ + Nonaprenyl-4-hydroxybenzoate | cytosol | 2.5.1.39 | NZ_CP016278_1_2859521_2858607 | -
rxn09039_c0: 2-Octaprenyl-6-methoxy-benzoquinol methylase | S-Adenosyl-L-methionine + 2-Octaprenyl-6-methoxy-1,4-benzoquinol => H+ + S-Adenosyl-homocysteine + 2-Octaprenyl3-methyl-6-methoxy- 1,4-benzoquinol | cytosol | 2.1.1.201 | NZ_CP016278_1_2344291_2343566 | -
rxn15783_c0: R08774 | S-Adenosyl-L-methionine + 2-Polyprenyl-6-methoxy-1,4-benzoquinone => H+ + S-Adenosyl-homocysteine + 2-Polyprenyl-3-methyl-6-methoxy-1,4-benzoquinone | cytosol | 2.1.1.201 | NZ_CP016278_1_2344291_2343566 | -

Genes: NZ_CP016278_1_1543076_1542372, NZ_CP016278_1_2344291_2343566, NZ_CP016278_1_2859521_2858607, NZ_CP016278_1_1543061_1542366